Lactobacillus nodensis DSM 19682 = JCM 14932 = NBRC 107160 (Tjmoutinho/Lactobacillus): Methane metabolism
Organism: Companilactobacillus nodensis DSM 19682 = JCM 14932 = NBRC 107160
3 reactions and 5 genes.
The model file names no subsystems; reactions are grouped by the subsystem or pathway that their identifiers have in BiGG, VMH, KEGG or MetaCyc, so a group may be only a fragment of its pathway.

reaction | equation | compartment | EC | gene rule | PMID
rxn00545_c: ATP:D-fructose-6-phosphate 1-phosphotransferase | ATP + D-fructose-6-phosphate <-> ADP + H+ + D-fructose-1,6-bisphosphate | cytosol | 2.7.1.11 | 1423775_._5_._peg_._736 or 1423775_._5_._peg_._2503 | -
rxn00549_c: D-Fructose-1,6-bisphosphate 1-phosphohydrolase | H2O + D-fructose-1,6-bisphosphate -> Phosphate + D-fructose-6-phosphate | cytosol | 3.1.3.11 | 1423775_._5_._peg_._1059 or 1423775_._5_._peg_._149 | -
rxn00786_c: D-fructose-1,6-bisphosphate D-glyceraldehyde-3-phosphate-lyase (glycerone-phosphate-forming) | D-fructose-1,6-bisphosphate <-> Glycerone-phosphate + Glyceraldehyde3-phosphate | cytosol | 4.1.2.13 | 1423775_._5_._peg_._208 | -